A KEGG organism pathway
Organism: Bifidobacterium longum subsp. longum BBMN68 (Prokaryotes > Bacteria > Actinomycetota > Bifidobacterium)
Genes are placed on KEGG's reference pathway by orthology. The organism may not use every step.

Reactions
Riboflavin => FMN. ATP + Riboflavin <=> ADP + FMN (R00549, EC 2.7.1.26). Catalysed by riboflavin kinase / FMN adenylyltransferase: ribF (BBMN68_1653).
FMN => FAD. ATP + FMN <=> Diphosphate + FAD (R00161, EC 2.7.7.2). Catalysed by riboflavin kinase / FMN adenylyltransferase: ribF.
FMN => Reduced FMN. Reduced FMN + NADP+ <=> FMN + NADPH + H+ (R05706, EC 1.5.1.38). Catalysed by FMN reductase (NADPH): nfnB2 (BBMN68_1435).
Dimethylallyl diphosphate => Dimethylallyl phosphate. Dimethylallyl diphosphate + H2O <=> Dimethylallyl phosphate + Orthophosphate (R12896, EC 3.6.1.-). Catalysed by ADP-ribose diphosphatase: mutT2 (BBMN68_737).
Prenol => Dimethylallyl phosphate. Prenol + ATP <=> Dimethylallyl phosphate + ADP (R12897, EC 2.7.1.-). Catalysed by hydroxyethylthiazole kinase: thiM (BBMN68_162).

Name of this pathway: Riboflavin metabolism - Bifidobacterium longum subsp. longum BBMN68
KEGG pathway blb00740
Class: Metabolism > Metabolism of cofactors and vitamins
